Model Exported from COBRA Toolbox (emilpaulitz/PCM): MetaCyc:UDP-alpha-D-glucose biosynthesis
Organism: Arabidopsis thaliana
10 reactions and 4 genes.

1. Phosphoglucomutase (PGM_h_EXP_1), EC 5.4.2.2
   beta-D-glucose 6-phosphate + 0.0440892 prot_O49299 → Glucose 1-phosphate  (chloroplast)
   Genes: PGM3 [At1g23190]
   KEGG R08639; MetaNetX MNXR145962

2. Phosphoglucomutase (reversible) (PGM_h_REV_EXP_1), EC 5.4.2.2
   Glucose 1-phosphate + 0.129981 prot_O49299 → beta-D-glucose 6-phosphate  (chloroplast)
   Genes: PGM3 [At1g23190]
   KEGG R08639; MetaNetX MNXR145962

3. Phosphoglucomutase (PGM_h_EXP_2), EC 5.4.2.2
   beta-D-glucose 6-phosphate + 0.0443063 prot_Q9SGC1 → Glucose 1-phosphate  (chloroplast)
   Genes: PGM2 [At1g70730]
   KEGG R08639; MetaNetX MNXR145962

4. Phosphoglucomutase (reversible) (PGM_h_REV_EXP_2), EC 5.4.2.2
   Glucose 1-phosphate + 0.130621 prot_Q9SGC1 → beta-D-glucose 6-phosphate  (chloroplast)
   Genes: PGM2 [At1g70730]
   KEGG R08639; MetaNetX MNXR145962

5. Phosphoglucomutase (PGM_h_EXP_3), EC 5.4.2.2
   beta-D-glucose 6-phosphate + 0.0474518 prot_Q9SCY0 → Glucose 1-phosphate  (chloroplast)
   Genes: PGM [At5g51820]
   KEGG R08639; MetaNetX MNXR145962

6. Phosphoglucomutase (reversible) (PGM_h_REV_EXP_3), EC 5.4.2.2
   Glucose 1-phosphate + 0.139895 prot_Q9SCY0 → beta-D-glucose 6-phosphate  (chloroplast)
   Genes: PGM [At5g51820]
   KEGG R08639; MetaNetX MNXR145962

7. alpha-D-glucose 1,6-phosphomutase (R08639), EC 5.4.2.2
   2 H+, proton + Glucose 1-phosphate + 0.139895 prot_Q9SCY0 → D-Glucose 6-phosphate  (chloroplast)
   Genes: PGM [At5g51820]
   KEGG R08639; MetaNetX MNXR145962

8. alpha-D-glucose 1,6-phosphomutase (reversible) (R08639_REV), EC 5.4.2.2
   D-Glucose 6-phosphate + 0.0474518 prot_Q9SCY0 → 2 H+, proton + Glucose 1-phosphate  (chloroplast)
   Genes: PGM [At5g51820]
   KEGG R08639; MetaNetX MNXR145962

9. UDPG pyrophosphorylase (UGPase_h), EC 2.7.7.9
   Uridine triphosphate + H+, proton + Glucose 1-phosphate + 0.0435603 prot_F4IY62 → Diphosphate, Pyrophosphate + UDP-Glucose  (chloroplast)
   Genes: UGP3 [At3g56040]
   Rhea 19889, 19890; KEGG R00289; MetaNetX MNXR152166

10. UDPG pyrophosphorylase (reversible) (UGPase_h_REV), EC 2.7.7.9
   Diphosphate, Pyrophosphate + UDP-Glucose + 0.0435603 prot_F4IY62 → Uridine triphosphate + H+, proton + Glucose 1-phosphate  (chloroplast)
   Genes: UGP3 [At3g56040]
   Rhea 19889, 19890; KEGG R00289; MetaNetX MNXR152166